# Glyoxylate and dicarboxylate metabolism - Leptolyngbya sp. PCC 7376
KEGG pathway lep00630
Organism: Leptolyngbya sp. PCC 7376 (Prokaryotes > Bacteria > Cyanobacteriota > Picosynechococcus)
Projected from a reference pathway through KEGG orthologs, so not all of it need apply to this organism.
Class: Metabolism > Carbohydrate metabolism

Photorespiration (module M00532, partly present):
(1) D-Ribulose 1,5-bisphosphate => 2-Phosphoglycolate + 3-Phospho-D-glycerate. D-Ribulose 1,5-bisphosphate + Oxygen <=> 3-Phospho-D-glycerate + 2-Phosphoglycolate (R03140, EC 4.1.1.39). Catalysed by ribulose-bisphosphate carboxylase large chain: Lepto7376_0178; ribulose-bisphosphate carboxylase small chain: Lepto7376_0180.
(2) 2-Phosphoglycolate => Glycolate. 2-Phosphoglycolate + H2O <=> Glycolate + Orthophosphate (R01334, EC 3.1.3.18). Catalysed by phosphoglycolate phosphatase: Lepto7376_1602, Lepto7376_2116.
(3) Glycolate + Oxygen <=> Glyoxylate + Hydrogen peroxide (R00475, EC 1.1.3.15). Catalysed by glycolate dehydrogenase FAD-linked subunit: Lepto7376_1928; glycolate dehydrogenase FAD-binding subunit: Lepto7376_4315; glycolate dehydrogenase iron-sulfur subunit: Lepto7376_2718.
(4) Hydrogen peroxide => Oxygen. Reaction R00009. No gene is listed for this step.
(5) From the product of step 3: Glyoxylate + L-Glutamate => 2-Oxoglutarate + Glycine. Glycine + 2-Oxoglutarate <=> Glyoxylate + L-Glutamate (R00372, EC 2.6.1.44). Catalysed by alanine-glyoxylate transaminase / serine-glyoxylate transaminase / serine-pyruvate transaminase: Lepto7376_1947.
* Alternative to step 5: Glyoxylate => Glycine. L-Alanine + Glyoxylate <=> Pyruvate + Glycine (R00369, EC 2.6.1.44). Catalysed by alanine-glyoxylate transaminase / serine-glyoxylate transaminase / serine-pyruvate transaminase: Lepto7376_1947.
(6) Glycine => L-Serine. 5,10-Methylenetetrahydrofolate + Glycine + H2O <=> Tetrahydrofolate + L-Serine (R00945, EC 2.1.2.1). Catalysed by glycine hydroxymethyltransferase: Lepto7376_3353.
(7) L-Serine + Glyoxylate <=> Hydroxypyruvate + Glycine (R00588, EC 2.6.1.45). Catalysed by alanine-glyoxylate transaminase / serine-glyoxylate transaminase / serine-pyruvate transaminase: Lepto7376_1947.
(8) Hydroxypyruvate => D-Glycerate. Reaction R01388 or R01392. No gene is listed for this step.
(9) D-Glycerate => 3-Phospho-D-glycerate. ATP + D-Glycerate <=> ADP + 3-Phospho-D-glycerate (R01514, EC 2.7.1.31). Catalysed by D-glycerate 3-kinase: Lepto7376_0953.
(10) From the product of step 7: Glycine => Ammonia. Glycine + Tetrahydrofolate + NAD+ <=> 5,10-Methylenetetrahydrofolate + Ammonia + CO2 + NADH + H+ (R01221, EC 1.4.1.27). Catalysed by glycine cleavage system P protein (glycine dehydrogenase): Lepto7376_3888; dihydrolipoyl dehydrogenase: Lepto7376_3154; glycine cleavage system T protein (aminomethyltransferase): Lepto7376_3520; glycine cleavage system H protein: Lepto7376_3320.

Glyoxylate cycle (module M00012, partly present):
(1) Acetyl-CoA + Oxaloacetate <=> Citrate. Citrate + CoA <=> Acetyl-CoA + H2O + Oxaloacetate (R00351, EC 2.3.3.1). Catalysed by citrate synthase: Lepto7376_0090.
(2) Citrate <=> cis-Aconitate. Citrate <=> cis-Aconitate + H2O (R01325, EC 4.2.1.3). Catalysed by aconitate hydratase 2 / 2-methylisocitrate dehydratase: Lepto7376_1391.
(3) cis-Aconitate <=> Isocitrate. Isocitrate <=> cis-Aconitate + H2O (R01900, EC 4.2.1.3). Catalysed by aconitate hydratase 2 / 2-methylisocitrate dehydratase: Lepto7376_1391.
(4) Isocitrate => Glyoxylate. Reaction R00479. No gene is listed for this step.
(5) Acetyl-CoA + Glyoxylate => (S)-Malate. Reaction R00472 or R00473 then R10612. No gene is listed for this step.
(6) (S)-Malate <=> Oxaloacetate. (S)-Malate + NAD+ <=> Oxaloacetate + NADH + H+ (R00342, EC 1.1.1.37). Catalysed by malate dehydrogenase: Lepto7376_2148.

Further reactions:
* Glycolate => Glyoxylate. Glycolate + Acceptor <=> Glyoxylate + Reduced acceptor (R00476, EC 1.1.99.14). Catalysed by glycolate dehydrogenase FAD-linked subunit: Lepto7376_1928; glycolate dehydrogenase FAD-binding subunit: Lepto7376_4315; glycolate dehydrogenase iron-sulfur subunit: Lepto7376_2718.
* L-Glutamate => L-Glutamine. ATP + L-Glutamate + Ammonia <=> ADP + Orthophosphate + L-Glutamine (R00253, EC 6.3.1.2). Catalysed by glutamine synthetase: Lepto7376_0545.
* L-Glutamine + 2-Oxoglutarate => L-Glutamate. 2 L-Glutamate + 2 Oxidized ferredoxin <=> L-Glutamine + 2-Oxoglutarate + 2 Reduced ferredoxin + 2 H+ (R00021, EC 1.4.7.1). Catalysed by glutamate synthase (ferredoxin): Lepto7376_1007.
* Acetate => Acetyl-CoA. ATP + Acetate + CoA <=> AMP + Diphosphate + Acetyl-CoA (R00235, EC 6.2.1.1). Catalysed by acetyl-CoA synthetase: Lepto7376_1341.
* 4-Hydroxy-2-oxoglutarate <=> Pyruvate + Glyoxylate (R00470, EC 4.1.3.42). Catalysed by 2-dehydro-3-deoxyphosphogluconate aldolase / (4S)-4-hydroxy-2-oxoglutarate aldolase: Lepto7376_1440.
* N-Formylderivatives => Formate. 10-Formyltetrahydrofolate + H2O <=> Formate + Tetrahydrofolate (R00944, EC 3.5.1.10). Catalysed by formyltetrahydrofolate deformylase: Lepto7376_2989.

Modules complete in this genome:
* Glycine cleavage system (M00621)
